# Cardiolipin Biosynthesis CL(12:0/12:0(3-OH)/12:0/12:0(3-OH)) (SMP0669920)

Organism: Escherichia coli (strain SE11)
Category: Metabolite Pathway / Metabolic
Propagated by homology from SMP0631241

## Description
Phospholipids are membrane components in E. coli. The major phospholipids of E. coli are phosphatidylethanolamine, phosphatidylglycerol, and cardiolipin. All phospholipids contain sn-glycerol-3-phosphate esterified with fatty acids at the sn-1 and sn-2 positions. The reaction starts from a glycerone phosphate (dihydroxyacetone phosphate) produced in glycolysis. The glycerone phosphate is transformed into an sn-glycerol 3-phosphate (glycerol 3 phosphate) by NADPH-driven glycerol-3-phosphate dehydrogenase. sn-Glycerol 3-phosphate is transformed to a 1-acyl-sn-glycerol 3-phosphate (lysophosphatidic acid). This can be achieved by an sn-glycerol-3-phosphate acyltransferase that interacts either with a long-chain acyl-CoA or with an acyl-[acp]. The 1-acyl-sn-glycerol 3-phosphate is transformed into a 1,2-diacyl-sn-glycerol 3-phosphate (phosphatidic acid) through a 1-acylglycerol-3-phosphate O-acyltransferase. This compound is then converted into a CPD-diacylglycerol through a CTP phosphatidate cytididyltransferase. CPD-diacylglycerol can be transformed either into an L-1-phosphatidylserine or an L-1-phosphatidylglycerol-phosphate through a phosphatidylserine synthase or a phosphatidylglycerophosphate synthase, respectively. The L-1-phosphatidylserine transforms into L-1-phosphatidylethanolamine through a phosphatidylserine decarboxylase. On the other hand, L-1-phosphatidylglycerol-phosphate gets transformed into an L-1-phosphatidyl-glycerol through a phosphatidylglycerophosphatase. These 2 products combine to produce a cardiolipin and an ethanolamine. The L-1 phosphatidyl-glycerol can also interact with cardiolipin synthase resulting in a glycerol and a cardiolipin.